One subsystem of carveme_model (C-CoMP-STC/GEM-mit1002), a genome-scale metabolic model of an organism or community that the file does not name: 11 reactions and 2 genes.
The model file names no subsystems; reactions are grouped by the subsystem or pathway that their identifiers have in BiGG, VMH, KEGG or MetaCyc, so a group may be only a fragment of its pathway.

1. Murein D,D-endopeptidase (murein4px4px4p) (periplasm)
   H2O + Three disacharide linked murein units (tetrapeptide crosslinked tetrapeptide (A2pm->D-ala) & tetrapeptide corsslinked tetrapeptide (A2pm->D-ala)) (middle of chain) => Three disacharide linked murein units (tetrapeptide crosslinked tetrapeptide (A2pm->D-ala), one uncrosslinked tetrapaptide) (middle of chain)  (periplasm)
   MetaNetX MNXR143211

2. Murein lytic transglycosylase (murein4px4p4p) (periplasm)
   Three disacharide linked murein units (tetrapeptide crosslinked tetrapeptide (A2pm->D-ala), one uncrosslinked tetrapaptide) (middle of chain) => N-Acetyl-D-glucosamine(anhydrous)N-Acetylmuramyl-tetrapeptide + Two disacharide linked murein units, tetrapeptide corsslinked tetrapeptide (A2pm->D-ala) (middle of chain)  (periplasm)
   Genes: anvio_prot_seqs_556
   MetaNetX MNXR143248

3. N-Acetyl-D-glucosamine(anhydrous)N-Acetylmuramyl-tetrapeptide L,D-carboxypeptidase (periplasmic)
   N-Acetyl-D-glucosamine(anhydrous)N-Acetylmuramyl-tetrapeptide + H2O => D-Alanine + N-Acetyl-D-glucosamine(anhydrous)N-Acetylmuramyl-tripeptide  (periplasm)
   MetaNetX MNXR95547

4. N-Acetyl-D-glucosamine(anhydrous)N-Acetylmuramyl-tripeptide amidase (periplasm)
   N-Acetyl-D-glucosamine(anhydrous)N-Acetylmuramyl-tripeptide + H2O => L-alanine-D-glutamate-meso-2,6-diaminoheptanedioate + N-Acetyl-D-glucosamine(anhydrous)N-Acetylmuramic acid  (periplasm)
   MetaNetX MNXR95543

5. Tripeptide (LalaDgluMdap) transport via ABC system (periplasm)
   L-alanine-D-glutamate-meso-2,6-diaminoheptanedioate [periplasm] + ATP [cytosol] + H2O [cytosol] => L-alanine-D-glutamate-meso-2,6-diaminoheptanedioate [cytosol] + ADP [cytosol] + H+ [cytosol] + Phosphate [cytosol]
   MetaNetX MNXR94970

6. UDP-N-acetylmuramate:L-alanyl-gamma-D-glutamyl-meso-diaminopimelate ligase
   L-alanine-D-glutamate-meso-2,6-diaminoheptanedioate + ATP + UDP-N-acetylmuramate => ADP + H+ + Phosphate + UDP-N-acetylmuramoyl-L-alanyl-D-gamma-glutamyl-meso-2,6-diaminopimelate  (cytosol)
   Genes: anvio_prot_seqs_161
   MetaNetX MNXR143440

7. Murein D,D-endopeptidase (murein4px4p) (periplasm)
   H2O + Two disacharide linked murein units, tetrapeptide corsslinked tetrapeptide (A2pm->D-ala) (middle of chain) => Two linked disacharide tetrapeptide murein units (uncrosslinked, middle of chain)  (periplasm)
   MetaNetX MNXR143210

8. Murein lytic transglycosylase (murein4p4p) (periplasm)
   Two linked disacharide tetrapeptide murein units (uncrosslinked, middle of chain) => 2 N-Acetyl-D-glucosamine(anhydrous)N-Acetylmuramyl-tetrapeptide  (periplasm)
   Genes: anvio_prot_seqs_556
   MetaNetX MNXR143245

9. Murein L,D-endopeptidase (murein5px3p) (periplasm)
   H2O + Two disacharide linked murein units, pentapeptide corsslinked tripeptide (A2pm->A2pm) (middle of chain) => Two linked disacharide pentapeptide and tripeptide murein units (uncrosslinked, middle of chain)  (periplasm)
   MetaNetX MNXR143243

10. Murein lytic transglycosylase (murein4p3p) (periplasm)
   Two linked disacharide tetrapeptide and tripeptide murein units (uncrosslinked, middle of chain) => N-Acetyl-D-glucosamine(anhydrous)N-Acetylmuramyl-tripeptide + N-Acetyl-D-glucosamine(anhydrous)N-Acetylmuramyl-tetrapeptide  (periplasm)
   Genes: anvio_prot_seqs_556
   MetaNetX MNXR143246

11. Murein lytic transglycosylase (murein3p3p) (periplasm)
   Two linked disacharide tripeptide murein units (uncrosslinked, middle of chain) => 2 N-Acetyl-D-glucosamine(anhydrous)N-Acetylmuramyl-tripeptide  (periplasm)
   Genes: anvio_prot_seqs_556
   MetaNetX MNXR143247

Subsystem: Murein Recycling